# Cardiolipin Biosynthesis CL(i-12:0/i-24:0/a-25:0/i-16:0) (SMP0054714, PW055622)

Organism: Homo sapiens
Category: Disease

## Steps
1. NADH + Dihydroxyacetone phosphate + Hydrogen Ion => NAD + Glycerol 3-phosphate; catalysed by Glycerol-3-phosphate dehydrogenase [NAD(+)], cytoplasmic (GPD1)
2. Isododecanoyl-CoA + Glycerol 3-phosphate => Coenzyme A + LPA(i-12:0/0:0); catalysed by Glycerol-3-phosphate acyltransferase 1, mitochondrial (GPAM)
3. LPA(i-12:0/0:0) + Isotetracosanoyl-CoA => Coenzyme A + PA(i-12:0/i-24:0); catalysed by 1-acyl-sn-glycerol-3-phosphate acyltransferase epsilon (AGPAT5)
4. PA(i-12:0/i-24:0) + Cytidine triphosphate => CDP-DG(i-12:0/i-24:0) + Pyrophosphate; catalysed by Phosphatidate cytidylyltransferase 2 (CDS2); EC 2.7.7.41
5. CDP-DG(i-12:0/i-24:0) + Glycerol 3-phosphate => Cytidine monophosphate + PGP(i-12:0/i-24:0); catalysed by CDP-diacylglycerol--glycerol-3-phosphate 3-phosphatidyltransferase, mitochondrial (PGS1); EC 2.7.8.5
6. Water + PGP(i-12:0/i-24:0) => PG(i-12:0/i-24:0) + Phosphate; catalysed by Phosphatidylglycerophosphatase and protein-tyrosine phosphatase 1 (PTPMT1)
7. PG(i-12:0/i-24:0) + CDP-DG(a-25:0/i-16:0) => Cytidine monophosphate + CL(i-12:0/i-24:0/a-25:0/i-16:0); catalysed by Cardiolipin synthase (CRLS1)

## Linked pathways
Glycolysis via Dihydroxyacetone phosphate

## Proteins
Phosphatidate cytidylyltransferase 2 (CDS2, O95674); Cardiolipin synthase (CRLS1, Q9UJA2); CDP-diacylglycerol--glycerol-3-phosphate 3-phosphatidyltransferase, mitochondrial (PGS1, Q32NB8); Glycerol-3-phosphate acyltransferase 1, mitochondrial (GPAM, Q9HCL2); Glycerol-3-phosphate dehydrogenase [NAD(+)], cytoplasmic (GPD1, P21695); Phosphatidylglycerophosphatase and protein-tyrosine phosphatase 1 (PTPMT1, Q8WUK0); 1-acyl-sn-glycerol-3-phosphate acyltransferase epsilon (AGPAT5, Q9NUQ2)

## Metabolites
CDP-DG(a-25:0/i-16:0); CDP-DG(i-12:0/i-24:0); CL(i-12:0/i-24:0/a-25:0/i-16:0); Coenzyme A; Cytidine monophosphate; Cytidine triphosphate; Dihydroxyacetone phosphate; Glycerol 3-phosphate; Hydrogen Ion; Isododecanoyl-CoA; Isotetracosanoyl-CoA; LPA(i-12:0/0:0); NAD; NADH; PA(i-12:0/i-24:0); PG(i-12:0/i-24:0); PGP(i-12:0/i-24:0); Phosphate; Pyrophosphate; Water

## Description
Cardiolipin (CL) is an important component of the inner mitochondrial membrane where it constitutes about 20% of the total lipid composition. It is essential for the optimal function of numerous enzymes that are involved in mitochondrial energy metabolism. (Wikipedia) Cardiolipin biosynthesis occurs mainly in the mitochondria, but there also exists an alternative synthesis route for CDP-diacylglycerol that takes place in the endoplasmic reticulum. This second route may supplement this pathway. All membrane-localized enzymes are coloured dark green in the image. First, dihydroxyacetone phosphate (or glycerone phosphate) from glycolysis is used by the cytosolic enzyme glycerol-3-phosphate dehydrogenase [NAD(+)] to synthesize sn-glycerol 3-phosphate. Second, the mitochondrial outer membrane enzyme glycerol-3-phosphate acyltransferase esterifies an acyl-group to the sn-1 position of sn-glycerol 3-phosphate to form 1-acyl-sn-glycerol 3-phosphate (lysophosphatidic acid or LPA). Third, the enzyme 1-acyl-sn-glycerol-3-phosphate acyltransferase converts LPA into phosphatidic acid (PA or 1,2-diacyl-sn-glycerol 3-phosphate) by esterifying an acyl-group to the sn-2 position of the glycerol backbone. PA is then transferred to the inner mitochondrial membrane to continue cardiolipin synthesis. Fourth, magnesium-dependent phosphatidate cytidylyltransferase catalyzes the conversion of PA into CDP-diacylglycerol. Fifth, CDP-diacylglycerol--glycerol-3-phosphate 3-phosphatidyltransferase synthesizes phosphatidylglycerophosphate (PGP). Sixth, phosphatidylglycerophosphatase and protein-tyrosine phosphatase dephosphorylates PGP to form phosphatidylglycerol (PG). Last, cardiolipin synthase catalyzes the synthesis of cardiolipin by transferring a phosphatidyl group from a second CDP-diacylglycerol to PG. It requires a divalent metal cation cofactor. Newly synthesized cardiolipins undergo remodeling, a process carried out by the enzyme tafazzin. A mutated tafazzin gene disrupts this post-synthetic remodeling and causes Barth syndrome (BTHS), an X-linked human disease (PMID: 16973164). BTHS patients seem to lack acyl specificity and consequently, many potential cardiolipin species can exist (PMID: 16226238).

## References
PMID 16678169, PMID 21173190, PMID 22409430, PMID 18238778, PMID 16460752, PMID 24549054, PMID 7772607, PMID 14702039, PMID 17974005